A KEGG organism pathway
Organism: Cronobacter sakazakii ATCC BAA-894 (Prokaryotes > Bacteria > Enterobacteria > Cronobacter)
Projected from a reference pathway through KEGG orthologs, so not all of it need apply to this organism.

## Reaction sequence 1 (genes listed for only part of it)
(1) L-Lysine => Cadaverine. L-Lysine <=> Cadaverine + CO2 (R00462, EC 4.1.1.18). Catalysed by lysine decarboxylase: ESA_03153.
(2) Cadaverine => 5-Aminopentanal. Cadaverine + 2-Oxoglutarate <=> 5-Aminopentanal + L-Glutamate (R12214, EC 2.6.1.82). Catalysed by putrescine aminotransferase: ESA_03492.
(3) 5-Aminopentanal => 5-Aminopentanoate. 5-Aminopentanal + NAD+ + H2O <=> 5-Aminopentanoate + NADH + H+ (R12215, EC 1.2.1.19). Catalysed by aminobutyraldehyde dehydrogenase: ESA_01928.
(4) 5-Aminopentanoate <=> 5-Oxopentanoate. 5-Aminopentanoate + 2-Oxoglutarate <=> 5-Oxopentanoate + L-Glutamate (R02274, EC 2.6.1.48). Catalysed by 4-aminobutyrate aminotransferase / (S)-3-amino-2-methylpropionate transaminase / 5-aminovalerate transaminase: ESA_01203.
(5) 5-Oxopentanoate <=> Glutarate. 5-Oxopentanoate + NAD+ + H2O <=> Glutarate + NADH + H+ (R02401, EC 1.2.1.20). Catalysed by succinate-semialdehyde dehydrogenase / glutarate-semialdehyde dehydrogenase: ESA_03627.
(6) Glutarate + 2-Oxoglutarate => (S)-2-Hydroxyglutarate + Succinate. Reaction R12216. No gene is listed for this step.
(7) (S)-2-Hydroxyglutarate => 2-Oxoglutarate. Reaction R12217. No gene is listed for this step.

## Further reactions
* Crotonoyl-CoA => (S)-3-Hydroxybutanoyl-CoA. (S)-3-Hydroxybutanoyl-CoA <=> Crotonoyl-CoA + H2O (R03026, EC 4.2.1.17). Catalysed by 3-hydroxyacyl-CoA dehydrogenase / enoyl-CoA hydratase / 3-hydroxybutyryl-CoA epimerase: ESA_00882; 3-hydroxyacyl-CoA dehydrogenase / enoyl-CoA hydratase / 3-hydroxybutyryl-CoA epimerase / enoyl-CoA isomerase: ESA_03714.
* (S)-3-Hydroxybutanoyl-CoA <=> Acetoacetyl-CoA. (S)-3-Hydroxybutanoyl-CoA + NAD+ <=> Acetoacetyl-CoA + NADH + H+ (R01975, EC 1.1.1.35). Catalysed by 3-hydroxyacyl-CoA dehydrogenase / enoyl-CoA hydratase / 3-hydroxybutyryl-CoA epimerase: ESA_00882; 3-hydroxyacyl-CoA dehydrogenase / enoyl-CoA hydratase / 3-hydroxybutyryl-CoA epimerase / enoyl-CoA isomerase: ESA_03714.
* Acetoacetyl-CoA => Acetyl-CoA. 2 Acetyl-CoA <=> CoA + Acetoacetyl-CoA (R00238, EC 2.3.1.9). Catalysed by acetyl-CoA C-acetyltransferase: ESA_00447.
* L-Lysine <=> D-Lysine (R00460, EC 5.1.1.10). Catalysed by amino-acid racemase: ESA_00461.
* 2-Oxoadipate => (R)-2-Hydroxyglutarate. 2-Oxoadipate + Oxygen <=> (R)-2-Hydroxyglutarate + CO2 (R13011, EC 1.13.11.93). Catalysed by 2-oxoadipate dioxygenase/decarboxylase: ESA_01715.
* (R)-2-Hydroxyglutarate <=> 2-Oxoglutarate (R13036, EC 1.1.-.-). Catalysed by (R)-2-hydroxyglutarate dehydrogenase: ESA_02097.
* [Dihydrolipoyllysine-residue succinyltransferase] S-glutaryldihydrolipoyllysine => Glutaryl-CoA. Glutaryl-CoA + Enzyme N6-(dihydrolipoyl)lysine <=> CoA + [Dihydrolipoyllysine-residue succinyltransferase] S-glutaryldihydrolipoyllysine (R02571, EC 2.3.1.61). Catalysed by 2-oxoglutarate dehydrogenase E2 component (dihydrolipoamide succinyltransferase): ESA_02621.
* Enzyme N6-(dihydrolipoyl)lysine => Enzyme N6-(lipoyl)lysine. Enzyme N6-(dihydrolipoyl)lysine + NAD+ <=> Enzyme N6-(lipoyl)lysine + NADH + H+ (R07618, EC 1.8.1.4). Catalysed by dihydrolipoyl dehydrogenase: ESA_03220.

This pathway is Lysine degradation - Cronobacter sakazakii ATCC BAA-894.
KEGG pathway esa00310
Class: Metabolism > Amino acid metabolism
